Vitamin B6 metabolism in Streptococcus sp BS35b
Subsystem of AGORA2 Streptococcus sp BS35b, a genome-scale metabolic model of Streptococcus sp BS35b, version 2.01. It holds 3 reactions and 4 genes.

- H2O + O-Phospho-4-hydroxy-L-threonine => 4-Hydroxy-L-threonine + phosphate in the cytosol. 4-Hydroxy-L-threonine synthase (EC 4.2.3.1), encoded by HMPREF1149_RS10460. MetaNetX MNXR239.
- D-Erythrose 4-phosphate + H2O + NAD+ <=> 4-Phospho-D-erythronate + 2 H+ + NADH in the cytosol. Erythrose 4-phosphate dehydrogenase (EC 1.2.1.72), encoded by HMPREF1149_RS10295. MetaNetX MNXR1822.
- Glyceraldehyde 3-phosphate + L-glutamine + D-ribulose 5-phosphate(2-) => L-glutamate + 3 H2O + H+ + phosphate + Pyridoxal 5-phosphate in the cytosol. Pyridoxine biosynthesis glutamine amidotransferase (EC 2.4.2.-), encoded by HMPREF1149_RS08795 or HMPREF1149_RS08800. MetaNetX MNXR79873.

Genes: HMPREF1149_RS10460, HMPREF1149_RS10295, HMPREF1149_RS08795, HMPREF1149_RS08800